A KEGG organism pathway
Organism: Achromobacter sp. HNDS-1 (Prokaryotes > Bacteria > Betaproteobacteria > Achromobacter)
The steps and any description are KEGG's general ones. This genome's genes are matched to them by orthology.
Only part of this genome's gene assignments is listed here.

Reaction sequence 1 (genes listed for only part of it)
Step 1: L-Aspartate => Iminoaspartate. L-Aspartate + Oxygen <=> Iminoaspartate + Hydrogen peroxide (R00481, EC 1.4.3.16). Catalysed by L-aspartate oxidase: nadB (ABFG95_16140).
Step 2: Iminoaspartate => Quinolinate. Quinolinate + 2 H2O + Orthophosphate <=> Iminoaspartate + Glycerone phosphate (R04292, EC 2.5.1.72). Catalysed by quinolinate synthase: nadA (ABFG95_16145).
Step 3: Quinolinate => Nicotinate D-ribonucleotide. Nicotinate D-ribonucleotide + Diphosphate + CO2 <=> Quinolinate + 5-Phospho-alpha-D-ribose 1-diphosphate (R03348, EC 2.4.2.19). Catalysed by nicotinate-nucleotide pyrophosphorylase (carboxylating): nadC (ABFG95_18460).
Step 4: Nicotinate D-ribonucleotide <=> Deamino-NAD+. ATP + Nicotinate D-ribonucleotide <=> Diphosphate + Deamino-NAD+ (R03005, EC 2.7.7.18). Catalysed by nicotinate-nucleotide adenylyltransferase: nadD (ABFG95_23770).
Step 5: Deamino-NAD+ => NAD+. Reaction R00189 or R00257.

Further reactions
- Nicotinate D-ribonucleotide <=> Nicotinate. Nicotinate D-ribonucleotide + Diphosphate + ADP + Orthophosphate <=> Nicotinate + 5-Phospho-alpha-D-ribose 1-diphosphate + ATP + H2O + H+ (R01724, EC 6.3.4.21). Catalysed by nicotinate phosphoribosyltransferase: pncB (ABFG95_21270).
- Nicotinate D-ribonucleotide => Nicotinate D-ribonucleoside. Nicotinate D-ribonucleotide + H2O <=> Nicotinate D-ribonucleoside + Orthophosphate (R03346, EC 3.1.3.5). Catalysed by 5'/3'-nucleotidase: surE (ABFG95_00485); 5'-nucleotidase / UDP-sugar diphosphatase: ABFG95_16240.
- Deamino-NAD+ => Nicotinate D-ribonucleotide. Deamino-NAD+ + H2O <=> AMP + Nicotinate D-ribonucleotide (R03004, EC 3.6.1.22). Catalysed by NAD+ diphosphatase: nudC (ABFG95_00275).
- NAD+ => Nicotinamide D-ribonucleotide. NAD+ + H2O <=> AMP + Nicotinamide D-ribonucleotide (R00103, EC 3.6.1.22). Catalysed by NAD+ diphosphatase: nudC.
- Nicotinamide D-ribonucleotide <=> NAD+. ATP + Nicotinamide D-ribonucleotide <=> Diphosphate + NAD+ (R00137, EC 2.7.7.18). Catalysed by nicotinate-nucleotide adenylyltransferase: nadD.
- Nicotinamide D-ribonucleotide => Nicotinamide-beta-riboside. Nicotinamide D-ribonucleotide + H2O <=> Nicotinamide-beta-riboside + Orthophosphate (R02323, EC 3.1.3.5). Catalysed by 5'/3'-nucleotidase: surE; 5'-nucleotidase / UDP-sugar diphosphatase: ABFG95_16240.

This pathway is Nicotinate and nicotinamide metabolism - Achromobacter sp. HNDS-1.
KEGG pathway achh00760
Class: Metabolism > Metabolism of cofactors and vitamins
